Path2Models BMID000000140816: Pantothenate and CoA biosynthesis
Organism: Bifidobacterium longum subsp. longum (strain ATCC 15707 / DSM 20219 / JCM 1217 / NCTC 11818 / E194b)
11 reactions and 10 genes.
The model assigns no subsystems; reactions are grouped by the KEGG pathway of their KEGG reaction, so a group may be only a fragment of its pathway. Arrows are two-way because the pipeline did not curate directions.

- H(+) + 2 pyruvate <=> CO(2) + 2-acetyllactate in the intracellular. pyruvate:pyruvate acetaldehydetransferase (decarboxylating) (EC 2.2.1.6, 4.1.3.18), encoded by ilvN [BLLJ_0316] or BLLJ_RS01640 [BLLJ_0317].
- H(+) + 2-acetyllactate + NADPH <=> NADP(+) + 2,3-dihydroxy-3-methylbutanoate in the intracellular. 2,3-Dihydroxy-3-methylbutanoate:NADP+ oxidoreductase (isomerizing) (EC 1.1.1.86), encoded by ilvC [BLLJ_0110] or ilvC [BLLJ_0111].
- 2,3-dihydroxy-3-methylbutanoate <=> H2O + 3-methyl-2-oxobutanoate in the intracellular. 2,3-Dihydroxy-3-methylbutanoate hydro-lyase (EC 4.2.1.9), encoded by ilvD [BLLJ_1476].
- 3-methyl-2-oxobutanoate + L-glutamate <=> L-valine zwitterion + 2-oxoglutarate in the intracellular. L-Valine:2-oxoglutarate aminotransferase (EC 2.6.1.42, 2.6.1.6), encoded by BLLJ_RS03960 [BLLJ_0769] or BLLJ_RS05680 [BLLJ_1099].
- H(+) + CoA + ADP <=> ATP + 3'-dephospho-CoA(2-) in the intracellular. ATP:dephospho-CoA 3'-phosphotransferase (EC 2.7.1.24), encoded by coaE [BLLJ_0630].
- H(+) + ATP + D-pantetheine 4'-phosphate <=> diphosphate(3-) + 3'-dephospho-CoA(2-) in the intracellular. ATP:pantetheine-4'-phosphate adenylyltransferase (EC 2.7.7.3), encoded by coaD [BLLJ_0322].
- H2O + 3'-dephospho-CoA(2-) <=> 2 H(+) + AMP + D-pantetheine 4'-phosphate in the intracellular. Dephospho-CoA nucleotidohydrolase (EC 3.6.1.9), encoded by coaD [BLLJ_0322].
- H(+) + D-pantetheine 4'-phosphate + ADP <=> pantetheine + ATP in the intracellular. ATP:pantothenate 4'-phosphotransferase (EC 2.7.1.33, 2.7.1.34), encoded by BLLJ_RS02300 [BLLJ_0449].
- CoA + apo-[acyl-carrier protein] <=> adenosine 3',5'-bisphosphate + holo-[acyl-carrier protein] in the intracellular. CoA:apo-[acyl-carrier-protein] pantetheinephosphotransferase (EC 2.7.8.-, 2.7.8.7), encoded by BLLJ_RS08925 [BLLJ_1728].
- H(+) + N-[(R)-4-phosphonatopantothenoyl]-L-cysteinate + ADP <=> ATP + N-[(R)-pantothenoyl]-L-cysteinate in the intracellular. ATP:pantothenate 4'-phosphotransferase (EC 2.7.1.33), encoded by BLLJ_RS02300 [BLLJ_0449].
- H(+) + (R)-4'-phosphopantothenate + ADP <=> ATP + (R)-pantothenate in the intracellular. ATP:pantothenate 4'-phosphotransferase (EC 2.7.1.33), encoded by BLLJ_RS02300 [BLLJ_0449].